KBase model GCF_000767465.1: Histidine metabolism
Organism: Novosphingobium pentaromativorans US6-1
15 reactions and 33 genes.
The model file names no subsystems; reactions are grouped by the subsystem or pathway that their identifiers have in BiGG, VMH, KEGG or MetaCyc, so a group may be only a fragment of its pathway.

- 2-Oxoglutarate + L-histidinol-phosphate ⇌ L-Glutamate + imidazole acetol-phosphate in the cytosol. 5-Amino-2-oxopentanoate:2-oxoglutarate aminotransferase (EC 2.6.1.9), encoded by JI59_RS08610.
- H2O + N-Formyl-L-glutamate ⇌ L-Glutamate + Formate in the cytosol. N-Formyl-L-glutamate amidohydrolase (EC 3.5.1.68), encoded by JI59_RS15200.
- ATP + PRPP → PPi + H+ + Phosphoribosyl-ATP in the cytosol. 1-(5-phospho-D-ribosyl)-ATP:diphosphate phospho-alpha-D-ribosyl-transferase (EC 2.4.2.17), encoded by JI59_RS02260 or JI59_RS16520.
- H2O + Phosphoribosyl-ATP → PPi + 2 H+ + Phosphoribosyl-AMP in the cytosol. Phosphoribosyl-ATP pyrophosphohydrolase (EC 3.6.1.31), encoded by JI59_RS03790 and JI59_RS14515.
- H2O + Phosphoribosyl-AMP ⇌ phosphoribosylformiminoaicar-phosphate in the cytosol. 1-(5-phospho-D-ribosyl)-AMP 1,6-hydrolase (EC 3.5.4.19), encoded by JI59_RS03790 and JI59_RS14515.
- H+ + phosphoribosylformiminoaicar-phosphate ⇌ phosphoribulosylformimino-AICAR-phosphate in the cytosol. N-(5'-Phospho-D-ribosylformimino)-5-amino-1- (5''-phospho-D-ribosyl)-4-imidazolecarboxamide ketol-isomerase (EC 5.3.1.16), encoded by JI59_RS14505.
- L-Glutamine + phosphoribulosylformimino-AICAR-phosphate → L-Glutamate + 2 H+ + D-erythro-imidazol-glycerol-phosphate + AICAR in the cytosol. Imidazole-glycerol-3-phosphate synthase (EC 2.4.2.-, 4.1.3.-, 4.3.2.10), encoded by JI59_RS14500 and JI59_RS14510.
- D-erythro-imidazol-glycerol-phosphate → H2O + imidazole acetol-phosphate in the cytosol. D-erythro-1-(Imidazol-4-yl)glycerol 3-phosphate hydro-lyase (EC 4.2.1.19), encoded by JI59_RS14490.
- H2O + H+ + 4-Imidazolone-5-propanoate → N-Formimino-L-glutamate in the cytosol. 4-imidazolone-5-propanoate amidohydrolase (EC 3.5.2.7), encoded by JI59_RS15210.
- H2O + N-Formimino-L-glutamate ⇌ NH3 + N-Formyl-L-glutamate in the cytosol. N-Formimino-L-glutamate iminohydrolase (EC 3.5.3.13), encoded by JI59_RS15215.
- H2O + NAD + Imidazole acetaldehyde → NADH + 2 H+ + 4-Imidazoleacetate in the cytosol. Imidazole acetaldehyde:NAD+ oxidoreductase (EC 1.2.1.3), encoded by JI59_RS11765 and JI59_RS21135 and JI59_RS17100 and JI59_RS09355 and JI59_RS19660 and JI59_RS08110 and JI59_RS21900 and JI59_RS21320 and JI59_RS12250 and JI59_RS20740 and JI59_RS05660 and JI59_RS04075 and JI59_RS23755 and JI59_RS16815 and JI59_RS19300 and JI59_RS19405 and JI59_RS00945 and JI59_RS19325 and JI59_RS17010.
- H2O + L-histidinol-phosphate → Phosphate + L-Histidinol in the cytosol. L-Histidinol-phosphate phosphohydrolase (EC 3.1.3.15), no gene assigned.
- NAD + L-Histidinol ⇌ NADH + H+ + L-Histidinal in the cytosol. L-Histidinol:NAD+ oxidoreductase (EC 1.1.1.23), encoded by JI59_RS02255.
- H2O + NAD + L-Histidinal → NADH + 2 H+ + L-Histidine in the cytosol. L-Histidinal:NAD+ oxidoreductase (EC 1.1.1.23), encoded by JI59_RS02255.
- L-Histidine → NH3 + Urocanate in the cytosol. L-histidine ammonia-lyase (urocanate-forming) (EC 4.3.1.3), encoded by JI59_RS15205.

Genes: JI59_RS08610, JI59_RS15205, JI59_RS15215, JI59_RS02260, JI59_RS16520, JI59_RS02255, JI59_RS15200, JI59_RS03790, JI59_RS14515, JI59_RS14505, JI59_RS15210, JI59_RS14500, JI59_RS14510, JI59_RS11765, JI59_RS21135, JI59_RS17100, JI59_RS09355, JI59_RS19660, JI59_RS08110, JI59_RS21900, JI59_RS21320, JI59_RS12250, JI59_RS20740, JI59_RS05660, JI59_RS04075, JI59_RS23755, JI59_RS16815, JI59_RS19300, JI59_RS19405, JI59_RS00945, JI59_RS19325, JI59_RS17010, JI59_RS14490